One subsystem of KBase model GCF_000025305.1, a genome-scale metabolic model of Acidaminococcus fermentans DSM 20731: 7 reactions and 6 genes.
The model file names no subsystems; reactions are grouped by the subsystem or pathway that their identifiers have in BiGG, VMH, KEGG or MetaCyc, so a group may be only a fragment of its pathway.

- ATP + Toxopyrimidine ⇌ ADP + H+ + 4-Amino-5-phosphomethyl-2-methylpyrimidine in the cytosol. ATP:4-amino-5-hydroxymethyl-2-methylpyrimidine 5-phosphotransferase (EC 2.7.1.49), encoded by thiD [ACFER_RS02445]. KEGG R03471.
- ATP + H+ + 4-Amino-5-phosphomethyl-2-methylpyrimidine ⇌ ADP + 4-Amino-2-methyl-5-diphosphomethylpyrimidine in the cytosol. ATP:4-amino-2-methyl-5-phosphomethylpyrimidine phosphotransferase (EC 2.7.4.7), encoded by thiD [ACFER_RS02445]. KEGG R04509.
- 4-Methyl-5--2-phosphoethyl-thiazole + 4-Amino-2-methyl-5-diphosphomethylpyrimidine ⇌ PPi + Thiamine phosphate in the cytosol. 2-methyl-4-amino-5-hydroxymethylpyrimidine-diphosphate:4-methyl-5-(2-phosphoethyl)-thiazole 2-methyl-4-aminopyridine-5-methenyltransferase (EC 2.5.1.3), encoded by thiE [ACFER_RS02450]. KEGG R03223.
- ATP + H+ + Thiamine phosphate → ADP + TPP in the cytosol. ATP:thiamin-phosphate phosphotransferase (EC 2.7.4.16), no gene assigned. KEGG R00617.
- ATP + Thiamin ⇌ AMP + TPP + H+ in the cytosol. ATP:thiamine diphosphotransferase (EC 2.7.6.2), encoded by ACFER_RS00050. KEGG R00619.
- Pyruvate + H+ + Glyceraldehyde3-phosphate → CO2 + 1-deoxy-D-xylulose5-phosphate in the cytosol. 1-Deoxy-D-xylulose-5-phosphate pyruvate-lyase (carboxylating) (EC 2.2.1.7), encoded by dxs [ACFER_RS04465] and ACFER_RS08000. KEGG R05636.
- ATP + 4-Methyl-5--2-hydroxyethyl-thiazole ⇌ ADP + H+ + 4-Methyl-5--2-phosphoethyl-thiazole in the cytosol. ATP:4-methyl-5-(2-hydroxyethyl)-thiazole 2-phosphotransferase (EC 2.7.1.50), encoded by thiM [ACFER_RS04230]. KEGG R04448.

Genes: thiE, thiD, ACFER_RS00050, dxs, ACFER_RS08000, thiM

Subsystem: Thiamine metabolism